One subsystem of SGB_021 (petemeng/metagenomics-best-practices), a genome-scale metabolic model of an organism or community that the file does not name: 9 reactions and 2 genes.

- 2-Oxoglutarate + L-Aspartate ⇌ L-Glutamate + Oxaloacetate in the cytosol. L-Aspartate:2-oxoglutarate aminotransferase (EC 2.6.1.1, 2.6.1.57, 2.6.1.27), encoded by SGB_021__k141_15625_7 or SGB_021__k141_32113_2.
- 2-Oxoglutarate + L-Tryptophan ⇌ L-Glutamate + Indolepyruvate in the cytosol. L-Tryptophan:2-oxoglutarate aminotransferase (EC 2.6.1.1, 2.6.1.57, 2.6.1.27), encoded by SGB_021__k141_15625_7 or SGB_021__k141_32113_2.
- 2-Oxoglutarate + L-Phenylalanine ⇌ L-Glutamate + Phenylpyruvate in the cytosol. L-Phenylalanine:2-oxoglutarate aminotransferase (EC 2.6.1.1, 2.6.1.57, 2.6.1.27), encoded by SGB_021__k141_15625_7 or SGB_021__k141_32113_2.
- 2-Oxoglutarate + L-Tyrosine ⇌ L-Glutamate + p-hydroxyphenylpyruvate in the cytosol. L-Tyrosine:2-oxoglutarate aminotransferase (EC 2.6.1.1, 2.6.1.57, 2.6.1.27), encoded by SGB_021__k141_15625_7 or SGB_021__k141_32113_2.
- 2-Oxoglutarate + L-Cysteine ⇌ L-Glutamate + Mercaptopyruvate in the cytosol. L-Cysteine:2-oxoglutarate aminotransferase (EC 2.6.1.1, 2.6.1.57, 2.6.1.27), encoded by SGB_021__k141_15625_7 or SGB_021__k141_32113_2.
- 2-Oxoglutarate + L-Cysteate ⇌ L-Glutamate + 3-Sulfopyruvate in the cytosol. L-Cysteate:2-oxoglutarate aminotransferase (EC 2.6.1.1, 2.6.1.57, 2.6.1.27), encoded by SGB_021__k141_15625_7 or SGB_021__k141_32113_2.
- 2-Oxoglutarate + 3-Sulfinoalanine ⇌ L-Glutamate + 3-Sulfinopyruvate in the cytosol. 3-Sulfino-L-alanine:2-oxoglutarate aminotransferase (EC 2.6.1.1, 2.6.1.57, 2.6.1.27), encoded by SGB_021__k141_15625_7 or SGB_021__k141_32113_2.
- 2-Oxoglutarate + 5-Hydroxy-L-tryptophan ⇌ L-Glutamate + 5-Hydroxyindolepyruvate in the cytosol. 5-Hydroxy-L-tryptophan:2-oxoglutarate aminotransferase (EC 2.6.1.1, 2.6.1.57, 2.6.1.27), encoded by SGB_021__k141_15625_7 or SGB_021__k141_32113_2.
- 2-Oxoglutarate + (2S,4R)-2-amino-4-hydroxypentanedioate ⇌ L-Glutamate + (2R)-2-hydroxy-4-oxopentanedioate in the cytosol. L-erythro-4-Hydroxyglutamate:2-oxoglutarate aminotransferase (EC 2.6.1.1, 2.6.1.57, 2.6.1.27), encoded by SGB_021__k141_15625_7 or SGB_021__k141_32113_2.

Genes: SGB_021__k141_15625_7, SGB_021__k141_32113_2

Subsystem: indole-3-acetate biosynthesis VI (bacteria)